Terpenoid backbone biosynthesis in Ligilactobacillus equi DSM 15833 = JCM 10991
Subsystem of Lactobacillus equi DSM 15833 = JCM 10991 (Tjmoutinho/Lactobacillus), a genome-scale metabolic model of Ligilactobacillus equi DSM 15833 = JCM 10991. It holds 9 reactions and 8 genes.
The model file names no subsystems; reactions are grouped by the subsystem or pathway that their identifiers have in BiGG, VMH, KEGG or MetaCyc, so a group may be only a fragment of its pathway.

1. ATP:(R)-mevalonate 5-phosphotransferase, EC 2.7.1.36
   ATP + Mevalonic acid <=> ADP + H+ + 5-phosphomevalonate  (cytosol)
   Genes: 1423740_._3_._peg_._1917 or 1423740_._3_._peg_._1119

2. ATP:(R)-5-phosphomevalonate phosphotransferase, EC 2.7.4.2
   ATP + H+ + 5-phosphomevalonate <=> ADP + 5-diphosphomevalonate  (cytosol)
   Genes: 1423740_._3_._peg_._1915

3. ATP:(R)-5-diphosphomevalonate carboxy-lyase (adding ATP; isopentenyl-diphosphate-forming), EC 4.1.1.33
   ATP + 5-diphosphomevalonate => ADP + Phosphate + CO2 + Isopentenyldiphosphate  (cytosol)
   Genes: 1423740_._3_._peg_._1916

4. Isopentenyl-diphosphate delta3-delta2-isomerase, EC 5.3.3.2
   Isopentenyldiphosphate <=> DMAPP  (cytosol)
   Genes: 1423740_._3_._peg_._1914

5. Dimethylallyl-diphosphate:isopentenyl-diphosphate, EC 2.5.1.1
   Isopentenyldiphosphate + DMAPP => PPi + H+ + Geranyldiphosphate  (cytosol)
   Genes: 1423740_._3_._peg_._611

6. Geranyl-diphosphate:isopentenyl-diphosphate geranyltrans-transferase, EC 2.5.1.10
   Isopentenyldiphosphate + Geranyldiphosphate => PPi + H+ + Farnesyldiphosphate  (cytosol)
   Genes: 1423740_._3_._peg_._611 or 1423740_._3_._peg_._611

7. Undecaprenyl diphosphate synthase, EC 2.5.1.31
   8 Isopentenyldiphosphate + Farnesyldiphosphate <=> 8 PPi + 8 H+ + Bactoprenyl diphosphate  (cytosol)
   Genes: 1423740_._3_._peg_._1630

8. (2E,6E)-farnesyl-diphosphate:isopentenyl-diphosphate farnesyltranstransferase (adding 3 isopentenyl units), EC 2.5.1.83
   3 Isopentenyldiphosphate + Farnesyldiphosphate => 3 PPi + 3 H+ + all-trans-Hexaprenyl diphosphate  (cytosol)

9. (R)-Mevalonate:NAD+ oxidoreductase (CoA-acetylating), EC 1.1.1.88
   2 NAD + CoA + Mevalonic acid <=> 2 NADH + 2 H+ + HMG-CoA  (cytosol)
   Genes: 1423740_._3_._peg_._1007

Genes: 1423740_._3_._peg_._1914, 1423740_._3_._peg_._1916, 1423740_._3_._peg_._1917, 1423740_._3_._peg_._1119, 1423740_._3_._peg_._1007, 1423740_._3_._peg_._611, 1423740_._3_._peg_._1915, 1423740_._3_._peg_._1630